Selenocompound metabolism in [Clostridium] sp. CAG:273 (metagenomic species pangenome msp_1033)
Subsystem of Gut microbiome atlas model msp_1033, a genome-scale metabolic model of [Clostridium] sp. CAG:273 (metagenomic species pangenome msp_1033). It holds 4 reactions.
The model file names no subsystems; reactions are grouped by the subsystem or pathway that their identifiers have in BiGG, VMH, KEGG or MetaCyc, so a group may be only a fragment of its pathway.

1. Selenomethionine methanethiol-lyase (deaminating) (rxn03263), EC 4.4.1.11
   H2O + Selenomethionine <-> NH3 + 2-Oxobutyrate + Methaneselenol  (cytosol)

2. Selenocystathionine L-homocysteine-lyase (deaminating) (rxn03379), EC 4.4.1.8
   H2O + Selenocystathionine -> NH3 + Pyruvate + Selenohomocysteine  (cytosol)

3. Hydrogen selenide:NADP+ oxidoreductase (rxn11571), EC 1.8.1.-
   3 NADPH + 3 H+ + Selenite -> 3 H2O + 3 NADP + Selenide  (cytosol)

4. ATP:selenide, water phosphotransferase (rxn02569), EC 2.7.9.3
   H2O + ATP + Selenide <-> Phosphate + AMP + 2 H+ + Selenophosphate  (cytosol)